alpha-Linolenic acid metabolism in Synechocystis sp. PCC 6803
Subsystem of Path2Models BMID000000142211, a genome-scale metabolic model of Synechocystis sp. PCC 6803. It holds 1 reaction and 1 gene.
The model assigns no subsystems; reactions are grouped by the KEGG pathway of their KEGG reaction, so a group may be only a fragment of its pathway. Arrows are two-way because the pipeline did not curate directions.

1. R07861, EC 1.14.19.-
   2 H2O + stearidonate + an oxidized electron acceptor <=> AH2 + dioxygen + alpha-linolenate  (intracellular)
   Genes: MetaCyc_GJOT_1957_MONOMER